AGORA2 Helicobacter pylori GAM252T: Tyrosine metabolism
Organism: Helicobacter pylori GAM252T
6 reactions and 8 genes.
Reactions are grouped by the subsystem they have in other AGORA2 strains.

1. 3, 4-Dihydroxyphenylethyleneglycol:NAD+ Oxidoreductase, EC 1.1.1.1
   3,4-Dihydroxymandelaldehyde + H+ + NADH ⇌ 3,4-Dihydroxyphenylethyleneglycol + NAD+  (cytoplasm)
   Genes: HMPREF1414_RS08020 or WP_025448456.1 or HMPREF1414_RS03960
   Rhea 31150; KEGG R04880; MetaNetX MNXR94833

2. Arogenate dehydrogenase (NAD+), EC 1.3.1.43
   L-Arogenate + NAD+ ⇌ CO2 + NADH + L-tyrosine  (cytoplasm)
   Genes: 1159042.3.1339_24.peg
   MetaNetX MNXR7251

3. Tyrosine Transaminase, EC 2.6.1.1, 2.6.1.5, 2.6.1.57, 2.6.1.9
   2-Oxoglutarate + L-tyrosine ⇌ 3-(4-hydroxyphenyl)pyruvate + L-glutamate  (cytoplasm)
   Genes: 1159042.3.986_21.peg
   KEGG R00734; MetaNetX MNXR105000

4. 3-Maleylpyruvate cis-trans-isomerase
   Maleylpyruvate ⇌ 3-Fumarylpyruvate  (cytoplasm)
   Genes: WP_025448421.1

5. prephenate dehydrogenase, EC 1.3.1.12
   NAD+ + Prephenate → 3-(4-hydroxyphenyl)pyruvate + CO2 + NADH  (cytoplasm)
   Genes: 1159042.3.1339_24.peg
   MetaNetX MNXR4402

6. PrephenateNADP+ oxidoreductase(decarboxylating), EC 1.3.1.13
   NADP+ + Prephenate → 3-(4-hydroxyphenyl)pyruvate + CO2 + NADPH  (cytoplasm)
   Genes: HMPREF1414_RS04100 or WP_001950281.1
   MetaNetX MNXR4403

Genes: HMPREF1414_RS08020, WP_025448456.1, HMPREF1414_RS03960, 1159042.3.1339_24.peg, WP_025448421.1, HMPREF1414_RS04100, WP_001950281.1, 1159042.3.986_21.peg